Miscellaneous in Escherichia coli KTE235
Subsystem of AGORA2 Escherichia coli KTE235, a genome-scale metabolic model of Escherichia coli KTE235, version 2.01. It holds 16 reactions and 29 genes.

1. ADP:alpha-D-aldose-1-phosphate adenylyltransferase
   ADP + beta-L-Aldose 1-phosphate <=> ADP-aldose + phosphate  (cytosol)
   Genes: WP_001090392.1

2. Amide hydrolase
   Amide + H2O <=> R total + Ammonium  (cytosol)
   Genes: A195_RS05295 or WP_001309894.1

3. cyclic 2,3-diphosphoglycerate synthase
   2,3-bisphosphonato-D-glycerate(5-) + ATP + H+ <=> ADP + Cyclic 2,3-bisphospho-D-glycerate + phosphate  (cytosol)
   Genes: A195_RS11875 or WP_001219242.1

4. D-Glyceraldehyde 3-phosphate phosphatase
   L-arginine + Glyceraldehyde 3-phosphate <=> H+ + L-N2-(2-Carboxyethyl)arginine + phosphate  (cytosol)
   Genes: WP_000357259.1 or A195_RS09255

5. Carboxylic Acid Dissociation, EC 4.2.1.1
   CO2 + H2O <=> H+ + Bicarbonate  (cytosol)
   Genes: WP_000651599.1 or A195_RS01090 or A195_RS02335 or WP_000658644.1
   MetaNetX MNXR2856

6. Peptidylproline Cis-Trans-Isomerase, EC 5.2.1.8
   Peptidylproline-(Omega=0) <=> Peptidylproline-(Omega=180)  (cytosol)
   Genes: WP_000861334.1
   Rhea 16240; KEGG R04273

7. Aminoacyl-tRNA Aminoacylhydrolase, EC 3.1.1.29
   N-Substituted-Aminoacyl-tRNA + H2O => N-Substituted-Amino-Acid + tRNA  (cytosol)
   Genes: A195_RS05960
   Rhea 54451; KEGG R04238

8. S-Adenosyl-L-Methionine:2- (3-Carboxy-3-Aminopropyl)-L-Histidine Methyltransferase, EC 2.1.1.98
   Peptide-2-[3-Carboxy-3-(Methylammonio)Propyl]-L-Histidine + S-Adenosyl-L-homocysteine + H+ <=> Peptide-2-(3-Carboxy-3-Aminopropyl)-L-Histidine + S-Adenosyl-L-methionine  (cytosol)
   Genes: WP_000068693.1
   Rhea 36422; KEGG R04481

9. alcohol:NAD+ oxidoreductase
   2-Hydroxymethylnaphthalene + NAD+ <=> 2-Naphthaldehyde + H+ + NADH  (cytosol)
   Genes: A195_RS19680 or A195_RS03760 or A195_RS07165 or A195_RS18785 or WP_001058802.1 or WP_000645191.1 or A195_RS01145 or WP_001362455.1

10. alcohol:NAD+ oxidoreductase
   1-Hydroxymethylnaphthalene + NAD+ <=> 1-Naphthaldehyde + H+ + NADH  (cytosol)
   Genes: A195_RS07165 or A195_RS03760 or A195_RS19680 or WP_001362455.1 or WP_001058802.1 or A195_RS18785 or A195_RS01145 or WP_000645191.1

11. Orthophosphoric-monoester phosphohydrolase (alkaline optimum)
   H2O + Phosphate monoester <=> H+ + alcohol + phosphate  (cytosol)
   Genes: WP_000114248.1

12. NAD+:peptide-diphthamide N-(ADP-D-ribosyl)transferase
   NAD+ + Peptide diphthamide <=> H+ + Nicotinamide + Peptide N-(ADP-D-ribosyl)diphthamide  (cytosol)
   Genes: WP_000477811.1 or A195_RS03055

13. primary_alcohol:NAD+ oxidoreductase
   Primary alcohol + NAD+ <=> Aldehyde + H+ + NADH  (cytosol)
   Genes: A195_RS07165 or A195_RS03760 or A195_RS19680 or WP_001362455.1 or WP_000645191.1 or A195_RS01145 or A195_RS18785 or WP_001058802.1

14. [Acetyl-CoA carboxylase] phosphate phosphohydrolase
   [Acetyl-CoA carboxylase] phosphate + H2O <=> [Acetyl-CoA carboxylase] + H+ + phosphate  (cytosol)
   Genes: WP_000482892.1

15. Peroxidase (Multiple Substrates), EC 1.11.1.21, 1.11.1.6, 1.11.1.7
   Hydrogen peroxide + methanol => formaldehyde + 2 H2O  (cytosol)
   Genes: (A195_RS17400 or A195_RS05365) or (WP_001199143.1 or A195_RS05365)
   Rhea 30694; KEGG R00602; MetaNetX MNXR103159

16. Secondary_alcohol:NAD+ oxidoreductase
   Secondary alcohol + NAD+ <=> H+ + Ketone + NADH  (cytosol)
   Genes: WP_001362455.1 or A195_RS18785 or WP_001058802.1 or A195_RS01145 or WP_000645191.1 or A195_RS07165 or A195_RS19680 or A195_RS03760

Genes: WP_001090392.1, A195_RS05295, WP_001309894.1, A195_RS11875, WP_001219242.1, WP_000357259.1, A195_RS09255, WP_000651599.1, A195_RS01090, A195_RS02335, WP_000658644.1, WP_000861334.1, A195_RS05960, WP_000068693.1, A195_RS19680, A195_RS03760, A195_RS07165, A195_RS18785, WP_001058802.1, WP_000645191.1, A195_RS01145, WP_001362455.1, WP_000114248.1, WP_000477811.1, A195_RS03055, WP_000482892.1, A195_RS17400, A195_RS05365, WP_001199143.1